One subsystem of Lactobacillus reuteri strain KLR2007 (Tjmoutinho/Lactobacillus), a genome-scale metabolic model of Limosilactobacillus reuteri: 4 reactions and 6 genes.
The model file names no subsystems; reactions are grouped by the subsystem or pathway that their identifiers have in BiGG, VMH, KEGG or MetaCyc, so a group may be only a fragment of its pathway.

reaction | equation | compartment | EC | gene rule | PMID
glycerol:NAD+ 2-oxidoreductase | NAD + Glycerol ⇌ NADH + H+ + Glycerone | cytosol | 1.1.1.6 | 1598_._298_._peg_._357 or 1598_._298_._peg_._357 | -
ATP:glycerol 3-phosphotransferase | ATP + Glycerol ⇌ ADP + H+ + Glycerol-3-phosphate | cytosol | 2.7.1.30 | 1598_._298_._peg_._1753 | -
Glycerol:NAD+ oxidoreductase | NAD + Glycerol ⇌ NADH + H+ + D-Glyceraldehyde | cytosol | 1.1.1.-, 1.1.1.1, 1.1.1.21 | 1598_._298_._peg_._1959 or 1598_._298_._peg_._694 or 1598_._298_._peg_._992 | -
propane-1,3-diol:NAD+ 1-oxidoreductase | NAD + 1,3-Propanediol ⇌ NADH + H+ + 3-Hydroxypropanal | cytosol | 1.1.1.202 | 1598_._298_._peg_._1580 or 1598_._298_._peg_._1580 | -

Subsystem: Glycerolipid metabolism